Gut microbiome atlas model msp_1286: genome-scale metabolic model of [Acidaminococcus] sp. CAG:917 (metagenomic species pangenome msp_1286)
An automatically built model of a metagenomic species pangenome from the Human Gut Microbiome Atlas. It has no gene rules.

The model has 1293 reactions, 1308 metabolites and 0 genes. Metabolites by compartment: cytosol 1165, boundary 142, extracellularC 1.
The model file names no subsystems; reactions are grouped by the subsystem or pathway that their identifiers have in BiGG, VMH, KEGG or MetaCyc, so a group may be only a fragment of its pathway.

Subsystems (reactions, genes):
- Reactions with no subsystem: 370, 0
- Transport: 153, 0
- Exchange and demand reactions: 133, 0
- Purine metabolism: 52, 0
- Pyrimidine metabolism: 39, 0
- Cysteine and methionine metabolism: 23, 0
- Glycolysis / Gluconeogenesis: 19, 0
- Galactose metabolism: 18, 0
- Fatty acid biosynthesis: 18, 0
- Porphyrin and chlorophyll metabolism: 17, 0
- Aminoacyl-tRNA biosynthesis: 16, 0
- Glycine, serine and threonine metabolism: 15, 0
- One carbon pool by folate: 15, 0
- Terpenoid backbone biosynthesis: 15, 0
- Lysine biosynthesis: 14, 0
- Glycerolipid metabolism: 14, 0
- Alanine, aspartate and glutamate metabolism: 13, 0
- Arginine and proline metabolism: 13, 0
- Phenylalanine, tyrosine and tryptophan biosynthesis: 13, 0
- Starch and sucrose metabolism: 12, 0
- Ubiquinone and other terpenoid-quinone biosynthesis: 12, 0
- Nicotinate and nicotinamide metabolism: 11, 0
- Folate biosynthesis: 11, 0
- Pentose phosphate pathway: 11, 0
- Amino sugar and nucleotide sugar metabolism: 10, 0
- Thiamine metabolism: 10, 0
- Pantothenate and CoA biosynthesis: 9, 0
- Butanoate metabolism: 9, 0
- Drug metabolism - other enzymes: 9, 0
- Citrate cycle (TCA cycle): 8, 0
- Fructose and mannose metabolism: 8, 0
- Histidine metabolism: 8, 0
- Primary bile acid biosynthesis: 8, 0
- Peptidoglycan biosynthesis: 8, 0
- Pyruvate metabolism: 7, 0
- Benzoate degradation: 7, 0
- Phenylalanine metabolism: 6, 0
- Glycerophospholipid metabolism: 6, 0
- Propanoate metabolism: 6, 0
- Glutathione metabolism: 5, 0
- Vitamin B6 metabolism: 5, 0
- Streptomycin biosynthesis: 5, 0
- Glyoxylate and dicarboxylate metabolism: 5, 0
- Valine, leucine and isoleucine degradation: 5, 0
- Chloroalkane and chloroalkene degradation: 5, 0
- Riboflavin metabolism: 4, 0
- Pentose and glucuronate interconversions: 4, 0
- Sphingolipid metabolism: 4, 0
- Steroid hormone biosynthesis: 4, 0
- Chlorocyclohexane and chlorobenzene degradation: 4, 0
- Taurine and hypotaurine metabolism: 3, 0
- D-Glutamine and D-glutamate metabolism: 3, 0
- Sulfur metabolism: 3, 0
- Methane metabolism: 3, 0
- Nitrogen metabolism: 3, 0
- Tryptophan metabolism: 3, 0
- Selenocompound metabolism: 3, 0
- Nitrotoluene degradation: 3, 0
- Drug metabolism - cytochrome P450: 3, 0
- D-Alanine metabolism: 2, 0
- Synthesis and degradation of ketone bodies: 2, 0
- Lysine degradation: 2, 0
- Carbon fixation in photosynthetic organisms: 2, 0
- Inositol phosphate metabolism: 2, 0
- Valine, leucine and isoleucine biosynthesis: 2, 0
- L-idonate degradation: 2, 0
- Cyanoamino acid metabolism: 2, 0
- Tyrosine metabolism: 2, 0
- Aminobenzoate degradation: 2, 0
- Lipopolysaccharide biosynthesis: 2, 0
- Ether lipid metabolism: 2, 0
- Butirosin and neomycin biosynthesis: 2, 0
- Biosynthesis of vancomycin group antibiotics: 2, 0
- Naphthalene degradation: 2, 0
- Arachidonic acid metabolism: 2, 0
- glycine betaine biosynthesis IV (from glycine): 2, 0
- Lipoic acid metabolism: 2, 0
- (aminomethyl)phosphonate degradation: 1, 0
- pyruvate fermentation to acetate and lactate I: 1, 0
- superpathway of chorismate metabolism: 1, 0
- beta-alanine biosynthesis II: 1, 0
- Toluene degradation: 1, 0
- succinoglycan biosynthesis: 1, 0
- sedoheptulose bisphosphate bypass: 1, 0
- Retinol metabolism: 1, 0
- L-lysine biosynthesis I: 1, 0
- phenylmercury acetate degradation: 1, 0
- superpathway of seleno-compound metabolism: 1, 0
- D-Arginine and D-ornithine metabolism: 1, 0
- lactose degradation II: 1, 0
- Phenylpropanoid biosynthesis: 1, 0
- Styrene degradation: 1, 0
- Xylene degradation: 1, 0
- Biosynthesis of ansamycins: 1, 0
- Metabolism of xenobiotics by cytochrome P450: 1, 0
- long-chain fatty acid activation: 1, 0
- Fatty Acid Degradation: 1, 0
- S-adenosyl-L-methionine cycle I: 1, 0
- Glycosphingolipid biosynthesis - ganglio series: 1, 0
- Penicillin and cephalosporin biosynthesis: 1, 0
- UREA CYCLE: 1, 0
- Ascorbate and aldarate metabolism: 1, 0
- Biosynthesis of unsaturated fatty acids: 1, 0
- superpathway of cytosolic glycolysis (plants), pyruvate dehydrogenase and TCA cycle: 1, 0
- spermine and spermidine degradation I: 1, 0
- superpathway of phospholipid biosynthesis I (bacteria): 1, 0
- Flavone and flavonol biosynthesis: 1, 0
- Phosphonate and phosphinate metabolism: 1, 0
- sulfide oxidation III (persulfide dioxygenase): 1, 0
- ATP biosynthesis: 1, 0
- L-leucine degradation I: 1, 0

Biomass reaction Biomass_Bacteria: 54.613 H2O + 59.98 ATP + 0.001787 NAD + 4.5e-05 NADH + 0.000335 NADPH + 0.000112 NADP + 0.000168 CoA + 0.01128 NH3 + 0.000223 FAD + 0.000223 Pyridoxal phosphate + 0.000223 S-Adenosyl-L-methionine + 0.000279 Acetyl-CoA + 0.2557 L-Glutamate + 0.000223 Heme + 0.003008 Mn2+ + 0.5953 Glycine + 0.003008 Zn2+ + 0.4991 L-Alanine + 0.2091 GTP + 0.3334 L-Lysine + 0.2342 L-Aspartate + 0.000223 GSH + 0.00376 Sulfate + 0.2874 L-Arginine + 0.1298 CTP + 0.2557 L-Glutamine + 0.2097 L-Serine + 0.000223 TPP + 0.003008 Cu2+ + 0.1493 L-Methionine + 0.1401 UTP + 0.004512 Ca2+ + 0.05523 L-Tryptophan + 0.18 L-Phenylalanine + 0.134 L-Tyrosine + 3.1e-05 Malonyl-CoA + 9.8e-05 Succinyl-CoA + 0.08899 L-Cysteine + 0.000223 Tetrahydrofolate + 0.004512 Cl- + 0.4378 L-Leucine + 0.02481 dATP + 0.03327 Putrescine + 0.0921 L-Histidine + 0.000223 5-10-Methylenetetrahydrofolate + 0.2148 L-Proline + 0.2342 L-Asparagine + 0.003008 Co2+ + 0.4119 L-Valine + 0.2465 L-Threonine + 0.000223 10-Formyltetrahydrofolate + 0.000223 Chorismate + 0.000223 Riboflavin + 0.02561 dGTP + 0.007519 Mg + 0.006744 Spermidine + 0.2823 L-Isoleucine + 0.000223 5-Methyltetrahydrofolate + 0.02561 dCTP + 0.02481 TTP + 0.000223 Siroheme + 5.5e-05 Bactoprenyl diphosphate + 0.006767 Fe2+ + 0.006767 fe3 + 0.001345 two linked disacharide tripeptide murein units (uncrosslinked, middle of chain) + 0.000605 two disacharide linked murein units, tripeptide crosslinked tetrapeptide (A2pm->D-ala) (middle of chain) + 0.005381 two linked disacharide tetrapeptide murein units (uncrosslinked, middle of chain) + 0.005448 two disacharide linked murein units, tetrapeptide corsslinked tetrapeptide (A2pm->D-ala) (middle of chain) + 0.000673 three disacharide linked murein units (tetrapeptide crosslinked tetrapeptide (A2pm->D-ala) & tetrapeptide corsslinked tetrapeptide (A2pm->D-ala)) (middle of chain) => 59.81 ADP + 58.8062 Phosphate + 0.7498 PPi + 59.81 H+ + Biomass